Terpenoid backbone biosynthesis in Salinibacter ruber (strain DSM 13855 / M31)
Subsystem of Path2Models BMID000000141040, a genome-scale metabolic model of Salinibacter ruber (strain DSM 13855 / M31). It holds 23 reactions and 24 genes.
The model assigns no subsystems; reactions are grouped by the KEGG pathway of their KEGG reaction, so a group may be only a fragment of its pathway. Arrows are two-way because the pipeline did not curate directions.

1. Acetyl-CoA:acetyl-CoA C-acetyltransferase (MNXR341_i), EC 2.3.1.16, 2.3.1.9
   CoA + acetoacetyl-CoA(4-) <=> 2 acetyl-CoA(4-)  (intracellular)
   Genes: SRU_1547

2. ATP:4-(Cytidine 5'-diphospho)-2-C-methyl-D-erythritol 2-phosphotransferase (MNXR1102_i), EC 2.7.1.148
   H(+) + 4-CDP-2-C-methyl-D-erythritol 2-phosphate + ADP <=> 4-CDP-2-C-methyl-D-erythritol(2-) + ATP  (intracellular)
   Genes: SRU_0689 or MetaCyc_GCIK_2565_MONOMER

3. CTP: 2-C-Methyl-D-erythritol 4-phosphate cytidylyltransferase (MNXR3483_i), EC 2.7.7.60
   H(+) + diphosphate(3-) + 4-CDP-2-C-methyl-D-erythritol(2-) <=> H(+) + 2-C-methyl-D-erythritol 4-phosphate(2-) + CTP(3-)  (intracellular)
   Genes: SRU_1652 or MetaCyc_GCIK_2564_MONOMER

4. 1-Deoxy-D-xylulose-5-phosphate isomeroreductase (MNXR1818_i), EC 1.1.1.267
   H(+) + NADPH + 1-deoxy-D-xylulose 5-phosphate(2-) <=> 2-C-methyl-D-erythritol 4-phosphate(2-) + NADP(+)  (intracellular)
   Genes: SRU_1849 or MetaCyc_GCIK_2302_MONOMER

5. (R)-Mevalonate:NADP+ oxidoreductase (CoA acylating) (MNXR2981_i), EC 1.1.1.34
   2 H(+) + (3S)-3-hydroxy-3-methylglutaryl-CoA(5-) + 2 NADPH <=> CoA + (R)-mevalonate + 2 NADP(+)  (intracellular)
   Genes: SRU_2422 or MetaCyc_GCIK_2516_MONOMER

6. (R)-Mevalonate:NAD+ oxidoreductase (CoA-acetylating) (MNXR14942_i), EC 1.1.1.88
   2 H(+) + 2 NADH(2-) + (3S)-3-hydroxy-3-methylglutaryl-CoA(5-) <=> CoA + (R)-mevalonate + 2 NAD(+)  (intracellular)
   Genes: SRU_2422

7. ATP:(R)-mevalonate 5-phosphotransferase (MNXR3507_i), EC 2.7.1.36
   H(+) + (R)-5-phosphonatomevalonate(3-) + ADP <=> ATP + (R)-mevalonate  (intracellular)

8. R08210 (MNXR55241_i), EC 1.17.1.2
   Dimethylallyl diphosphate + H2O + NAD(+) <=> H(+) + NADH(2-) + 1-hydroxy-2-methyl-2-(E)-butenyl 4-diphosphate  (intracellular)
   Genes: SRU_1880

9. (E)-4-hydroxy-3-methylbut-2-en-1-yl-diphosphate:oxidized ferredoxin oxidoreductase (hydrating) (MNXR57061_i), EC 1.17.7.1
   H(+) + 2-C-methyl-D-erythritol 2,4-cyclic diphosphate(2-) + 2 reduced ferredoxin <=> 2 oxidized ferredoxin + H2O + 1-hydroxy-2-methyl-2-(E)-butenyl 4-diphosphate  (intracellular)
   Genes: SRU_0682 or MetaCyc_GCIK_2567_MONOMER

10. dimethyallyl diphosphate:NADP+ oxidoreductase (MNXR57608_i), EC 1.17.1.2
   Dimethylallyl diphosphate + H2O + NADP(+) <=> H(+) + NADPH + 1-hydroxy-2-methyl-2-(E)-butenyl 4-diphosphate  (intracellular)
   Genes: SRU_1880 or MetaCyc_GCIK_2568_MONOMER

11. isopentenyl-diphosphate:NAD(P)+ oxidoreductase (MNXR57060_i), EC 1.17.1.2
   H2O + NADP(+) + Isopentenyl diphosphate <=> H(+) + NADPH + 1-hydroxy-2-methyl-2-(E)-butenyl 4-diphosphate  (intracellular)
   Genes: SRU_1880 or MetaCyc_GCIK_2568_MONOMER

12. isopentenyl-diphosphate:NAD+ oxidoreductase (MNXR55660_i), EC 1.17.1.2
   H2O + NAD(+) + Isopentenyl diphosphate <=> H(+) + NADH(2-) + 1-hydroxy-2-methyl-2-(E)-butenyl 4-diphosphate  (intracellular)
   Genes: SRU_1880

13. 2-Phospho-4-(cytidine 5'-diphospho)-2-C-methyl-D-erythritol CMP-lyase (cyclizing) (MNXR3474_i), EC 4.6.1.12
   4-CDP-2-C-methyl-D-erythritol 2-phosphate <=> 2-C-methyl-D-erythritol 2,4-cyclic diphosphate(2-) + CMP  (intracellular)
   Genes: SRU_1651 or MetaCyc_GCIK_2566_MONOMER

14. Isopentenyl-diphosphate delta3-delta2-isomerase (MNXR55657_i), EC 5.3.3.2
   Dimethylallyl diphosphate <=> Isopentenyl diphosphate  (intracellular)
   Genes: SRU_1900 or MetaCyc_GCIK_2544_MONOMER

15. GPPSYN-RXN (MNXR55238_i), EC 2.5.1.1, 2.5.1.10, 2.5.1.29
   Dimethylallyl diphosphate + Isopentenyl diphosphate <=> Geranyl diphosphate + diphosphate(3-)  (intracellular)
   Genes: SRU_1874 or MetaCyc_GCIK_2545_MONOMER

16. Geranyl-diphosphate:isopentenyl-diphosphate geranyltrans-transferase (MNXR55607_i), EC 2.5.1.1, 2.5.1.10, 2.5.1.29
   Geranyl diphosphate + Isopentenyl diphosphate <=> diphosphate(3-) + Farnesyl diphosphate  (intracellular)
   Genes: SRU_1874

17. (2E,6E)-farnesyl-diphosphate:isopentenyl-diphosphate cistransferase (adding 8 isopentenyl units) (MNXR55990_i), EC 2.5.1.31
   Farnesyl diphosphate + 8 Isopentenyl diphosphate <=> 8 diphosphate(3-) + Undecaprenyl diphosphate  (intracellular)
   Genes: SRU_1847 or MetaCyc_GCIK_3244_MONOMER

18. trans,trans-Farnesyl-diphosphate:isopentenyl-diphosphate farnesyltranstransferase (MNXR55435_i), EC 2.5.1.29
   Farnesyl diphosphate + Isopentenyl diphosphate <=> diphosphate(3-) + Geranylgeranyl diphosphate  (intracellular)
   Genes: SRU_1874

19. (2E,6E)-farnesyl-diphosphate:isopentenyl-diphosphate farnesyltranstransferase (adding 5 isopentenyl units) (MNXR55805_i), EC 2.5.1.90
   Farnesyl diphosphate + 5 Isopentenyl diphosphate <=> 5 diphosphate(3-) + all-trans-Octaprenyl diphosphate  (intracellular)
   Genes: SRU_1223 or MetaCyc_GCIK_2563_MONOMER

20. ATP:(R)-5-diphosphomevalonate carboxy-lyase (adding ATP; isopentenyl-diphosphate-forming) (MNXR55296_i), EC 4.1.1.33
   H(+) + CO(2) + ADP + Isopentenyl diphosphate + phosphate <=> ATP + (R)-Mevalonate-5-diphosphate  (intracellular)

21. ATP:(R)-5-phosphomevalonate phosphotransferase (MNXR55839_i), EC 2.7.4.2
   (R)-Mevalonate-5-diphosphate + ADP <=> H(+) + ATP + (R)-5-phosphonatomevalonate(3-)  (intracellular)

22. CAAX protease (MNXR61243_i), EC 3.4.22.-, 3.4.24.84
   H2O + S-Farnesyl protein <=> a peptide + Protein C-terminal S-farnesyl-L-cysteine  (intracellular)
   Genes: SRU_0656

23. 1-Deoxy-D-xylulose-5-phosphate pyruvate-lyase (carboxylating) (MNXR1819_i), EC 2.2.1.7
   H(+) + pyruvate + D-glyceraldehyde 3-phosphate <=> CO(2) + 1-deoxy-D-xylulose 5-phosphate(2-)  (intracellular)

Genes: SRU_1547, SRU_1849, MetaCyc_GCIK_2302_MONOMER, SRU_1652, MetaCyc_GCIK_2564_MONOMER, SRU_0689, MetaCyc_GCIK_2565_MONOMER, SRU_1651, MetaCyc_GCIK_2566_MONOMER, SRU_0682, MetaCyc_GCIK_2567_MONOMER, SRU_2422, MetaCyc_GCIK_2516_MONOMER, SRU_1880, MetaCyc_GCIK_2568_MONOMER, SRU_1900, MetaCyc_GCIK_2544_MONOMER, SRU_1874, MetaCyc_GCIK_2545_MONOMER, SRU_1847, MetaCyc_GCIK_3244_MONOMER, SRU_1223, MetaCyc_GCIK_2563_MONOMER, SRU_0656